Path2Models BMID000000141509: Fatty acid biosynthesis
Organism: Clostridium thermocellum (strain ATCC 27405 / DSM 1237)
43 reactions and 9 genes.
The model assigns no subsystems; reactions are grouped by the KEGG pathway of their KEGG reaction, so a group may be only a fragment of its pathway. Arrows are two-way because the pipeline did not curate directions.

reaction | equation | compartment | EC | gene rule | PMID
R07765 | H(+) + NADH(2-) + (2E)-Octadecenoyl-[acp] <-> Octadecanoyl-[acyl-carrier protein] + NAD(+) | intracellular | 1.3.1.93 | CTHE_RS16555 | -
Hexadecanoyl-[acyl-carrier protein]:malonyl-CoA C-acyltransferase(decarboxylating, oxoacyl- and enoyl-reducing) | H(+) + NADH(2-) + trans-Hexadec-2-enoyl-[acp] <-> NAD(+) + palmitoyl-[acyl-carrier protein] | intracellular | 1.3.1.9, 2.3.1.86 | CTHE_RS16555 | -
R07762 | CO(2) + 3-Oxostearoyl-[acp] + holo-[acyl-carrier protein] <-> carboxyacetyl-[acyl-carrier protein] + palmitoyl-[acyl-carrier protein] | intracellular | 2.3.1.179, 2.3.1.199, 2.3.1.41 | fabF | -
Hexadecanoyl-[acyl-carrier protein:malonyl-CoA C-acyltransferase(decarboxylating, oxoacyl- and enoyl-reducing and thioester-hydrolysing) | H(+) + trans-Hexadec-2-enoyl-[acp] + NADPH <-> NADP(+) + palmitoyl-[acyl-carrier protein] | intracellular | 1.3.1.10, 2.3.1.85 | CTHE_RS16555 | -
R07763 | H(+) + 3-Oxostearoyl-[acp] + NADPH <-> 3-Hydroxyoctadecanoyl-[acp] + NADP(+) | intracellular | 1.1.1.100 | fabG | -
R07764 | H2O + (2E)-Octadecenoyl-[acp] <-> 3-Hydroxyoctadecanoyl-[acp] | intracellular | 4.2.1.134 | fabZ | -
(3R)-3-Hydroxypalmitoyl-[acyl-carrier-protein]:NADP+ oxidoreductase | H(+) + 3-oxopalmitoyl-[acyl-carrier protein] + NADPH <-> (3R)-3-Hydroxypalmitoyl-[acyl-carrier protein] + NADP(+) | intracellular | 1.1.1.100, 2.3.1.85, 2.3.1.86 | fabG | -
(3R)-3-Hydroxypalmitoyl-[acyl-carrier-protein] hydro-lyase | H2O + trans-Hexadec-2-enoyl-[acp] <-> (3R)-3-Hydroxypalmitoyl-[acyl-carrier protein] | intracellular | 2.3.1.85, 2.3.1.86, 4.2.1.59, 4.2.1.61 | fabZ | -
(3R)-3-Hydroxytetradecanoyl-[acyl-carrier-protein]:NADP+ oxidoreductase | H(+) + 3-Oxotetradecanoyl-[acp] + NADPH <-> (3R)-3-Hydroxytetradecanoyl-[acyl-carrier protein] + NADP(+) | intracellular | 1.1.1.100, 2.3.1.85, 2.3.1.86 | fabG | -
(3R)-3-Hydroxypalmitoyl-[acyl-carrier-protein] hydro-lyase | H2O + trans-Tetradec-2-enoyl-[acp] <-> (3R)-3-Hydroxytetradecanoyl-[acyl-carrier protein] | intracellular | 2.3.1.85, 2.3.1.86, 4.2.1.59, 4.2.1.61 | fabZ | -
(3R)-3-Hydroxydodecanoyl-[acyl-carrier-protein]:NADP+ oxidoreductase | H(+) + 3-Oxododecanoyl-[acp] + NADPH <-> (R)-3-Hydroxydodecanoyl-[acp] + NADP(+) | intracellular | 1.1.1.100, 2.3.1.85, 2.3.1.86 | fabG | -
(3R)-3-Hydroxybutanoyl-[acyl-carrier-protein] hydro-lyase | H2O + trans-Dodec-2-enoyl-[acp] <-> (R)-3-Hydroxydodecanoyl-[acp] | intracellular | 2.3.1.85, 2.3.1.86, 4.2.1.58, 4.2.1.59, 4.2.1.60, 4.2.1.61 | fabZ | -
(3R)-3-Hydroxydecanoyl-[acyl-carrier-protein]:NADP+ oxidoreductase | H(+) + 3-Oxodecanoyl-[acp] + NADPH <-> (3R)-3-Hydroxydecanoyl-[acyl-carrier protein] + NADP(+) | intracellular | 1.1.1.100, 2.3.1.85, 2.3.1.86 | fabG | -
(3R)-3-Hydroxybutanoyl-[acyl-carrier-protein] hydro-lyase | H2O + trans-Dec-2-enoyl-[acp] <-> (3R)-3-Hydroxydecanoyl-[acyl-carrier protein] | intracellular | 2.3.1.85, 2.3.1.86, 4.2.1.58, 4.2.1.59, 4.2.1.60, 4.2.1.61 | fabZ | -
(3R)-3-Hydroxyoctanoyl-[acyl-carrier-protein]:NADP+ oxidoreductase | H(+) + 3-Oxooctanoyl-[acp] + NADPH <-> (3R)-3-Hydroxyoctanoyl-[acyl-carrier protein] + NADP(+) | intracellular | 1.1.1.100, 2.3.1.85, 2.3.1.86 | fabG | -
(3R)-3-Hydroxybutanoyl-[acyl-carrier-protein] hydro-lyase | H2O + trans-Oct-2-enoyl-[acp] <-> (3R)-3-Hydroxyoctanoyl-[acyl-carrier protein] | intracellular | 2.3.1.85, 2.3.1.86, 4.2.1.58, 4.2.1.59, 4.2.1.61 | fabZ | -
(3R)-3-Hydroxyhexanoyl-[acyl-carrier-protein]:NADP+ oxidoreductase | H(+) + 3-Oxohexanoyl-[acp] + NADPH <-> (R)-3-Hydroxyhexanoyl-[acp] + NADP(+) | intracellular | 1.1.1.100, 2.3.1.85, 2.3.1.86 | fabG | -
(3R)-3-Hydroxybutanoyl-[acyl-carrier-protein] hydro-lyase | H2O + trans-Hex-2-enoyl-[acp] <-> (R)-3-Hydroxyhexanoyl-[acp] | intracellular | 2.3.1.85, 2.3.1.86, 4.2.1.58, 4.2.1.59 | fabZ | -
(3R)-3-Hydroxybutanoyl-[acyl-carrier protein]:NADP+ oxidoreductase | H(+) + acetoacetyl-[acyl-carrier protein] + NADPH <-> NADP(+) + (3R)-3-Hydroxybutanoyl-[acyl-carrier protein] | intracellular | 1.1.1.100, 2.3.1.85, 2.3.1.86 | fabG | -
(3R)-3-Hydroxybutanoyl-[acyl-carrier-protein] hydro-lyase | H2O + But-2-enoyl-[acyl-carrier protein] <-> (3R)-3-Hydroxybutanoyl-[acyl-carrier protein] | intracellular | 4.2.1.58, 4.2.1.59 | fabZ | -
Tetradecanoyl-[acyl-carrier protein]:malonyl-CoA C-acyltransferase(decarboxylating, oxoacyl- and enoyl-reducing and thioester-hydrolysing) | H(+) + trans-Tetradec-2-enoyl-[acp] + NADPH <-> NADP(+) + myristoyl-[acyl-carrier protein] | intracellular | 1.3.1.10, 2.3.1.85 | CTHE_RS16555 | -
Tetradecanoyl-[acyl-carrier protein]:malonyl-[acyl-carrier-protein] C-acyltransferase (decarboxylating) | CO(2) + 3-oxopalmitoyl-[acyl-carrier protein] + holo-[acyl-carrier protein] <-> carboxyacetyl-[acyl-carrier protein] + myristoyl-[acyl-carrier protein] | intracellular | 2.3.1.179, 2.3.1.180, 2.3.1.41, 2.3.1.85, 2.3.1.86 | fabF | -
Acyl-[acyl-carrier-protein]:malonyl-[acyl-carrier-protein] C-acyltransferase (decarboxylating) | acetyl-[acyl-carrier protein] + carboxyacetyl-[acyl-carrier protein] <-> acetoacetyl-[acyl-carrier protein] + CO(2) + holo-[acyl-carrier protein] | intracellular | 2.3.1.179, 2.3.1.180, 2.3.1.41, 2.3.1.85, 2.3.1.86 | CTHE_RS00675 or CTHE_RS00685 or CTHE_RS04840 or fabF | -
acetyl-CoA:[acyl-carrier-protein] S-acetyltransferase | CoA + acetyl-[acyl-carrier protein] <-> acetyl-CoA(4-) + holo-[acyl-carrier protein] | intracellular | 2.3.1.179, 2.3.1.180, 2.3.1.38, 2.3.1.41, 2.3.1.85, 2.3.1.86 | CTHE_RS00675 or CTHE_RS00685 or CTHE_RS04840 | -
dodecanoyl-[acyl-carrier-protein]:malonyl-[acyl-carrier-protein] C-acyltransferase (decarboxylating) | CO(2) + 3-Oxotetradecanoyl-[acp] + holo-[acyl-carrier protein] <-> carboxyacetyl-[acyl-carrier protein] + a dodecanoyl-[acp] | intracellular | 2.3.1.179, 2.3.1.180, 2.3.1.41, 2.3.1.85, 2.3.1.86 | fabF | -
Dodecanoyl-[acyl-carrier protein]:malonyl-CoA C-acyltransferase(decarboxylating, oxoacyl- and enoyl-reducing) | H(+) + NADH(2-) + trans-Dodec-2-enoyl-[acp] <-> a dodecanoyl-[acp] + NAD(+) | intracellular | 1.3.1.9, 2.3.1.86 | CTHE_RS16555 | -
Dodecanoyl-[acyl-carrier protein]: malonyl-CoA C-acyltransferase(decarboxylating, oxoacyl- and enoyl-reducing and thioester-hydrolysing) | H(+) + trans-Dodec-2-enoyl-[acp] + NADPH <-> NADP(+) + a dodecanoyl-[acp] | intracellular | 1.3.1.10, 2.3.1.85 | CTHE_RS16555 | -
Dodecanoyl-[acyl-carrier-protein] hydrolase | H2O + a dodecanoyl-[acp] <-> H(+) + laurate + holo-[acyl-carrier protein] | intracellular | 3.1.2.14, 3.1.2.21 | - | -
Decanoyl-[acyl-carrier protein]:malonyl-[acyl-carrier-protein] C-acyltransferase (decarboxylating) | CO(2) + 3-Oxododecanoyl-[acp] + holo-[acyl-carrier protein] <-> decanoyl-[acyl-carrier protein] + carboxyacetyl-[acyl-carrier protein] | intracellular | 2.3.1.179, 2.3.1.180, 2.3.1.41, 2.3.1.85, 2.3.1.86 | fabF | -
Decanoyl-[acyl-carrier protein]:malonyl-CoA C-acyltransferase(decarboxylating, oxoacyl- and enoyl-reducing) | H(+) + NADH(2-) + trans-Dec-2-enoyl-[acp] <-> decanoyl-[acyl-carrier protein] + NAD(+) | intracellular | 1.3.1.9, 2.3.1.86 | CTHE_RS16555 | -
Decanoyl-[acyl-carrier protein]:malonyl-CoA C-acyltransferase(decarboxylating, oxoacyl- and enoyl-reducing and thioester-hydrolysing) | H(+) + trans-Dec-2-enoyl-[acp] + NADPH <-> decanoyl-[acyl-carrier protein] + NADP(+) | intracellular | 1.3.1.10, 2.3.1.85 | CTHE_RS16555 | -
Octanoyl-[acyl-carrier protein]:malonyl-CoA C-acyltransferase(decarboxylating, oxoacyl- and enoyl-reducing and thioester-hydrolysing) | H(+) + trans-Oct-2-enoyl-[acp] + NADPH <-> NADP(+) + octanoyl-[acyl-carrier protein] | intracellular | 1.3.1.10, 2.3.1.85 | CTHE_RS16555 | -
Hexanoyl-[acyl-carrier protein]:oxoacyl- and enoyl-reducing and thioester-hydrolysing) | H(+) + trans-Hex-2-enoyl-[acp] + NADPH <-> Hexanoyl-[acp] + NADP(+) | intracellular | 1.3.1.10, 2.3.1.85 | CTHE_RS16555 | -
hexanoyl-[acyl-carrier protein]:malonyl-[acyl-carrier-protein] C-acyltransferase (decarboxylating) | CO(2) + 3-Oxooctanoyl-[acp] + holo-[acyl-carrier protein] <-> carboxyacetyl-[acyl-carrier protein] + Hexanoyl-[acp] | intracellular | 2.3.1.179, 2.3.1.180, 2.3.1.41, 2.3.1.85, 2.3.1.86 | fabF | -
Hexanoyl-[acyl-carrier protein]:malonyl-CoA C-acyltransferase(decarboxylating, oxoacyl- and enoyl-reducing) | H(+) + NADH(2-) + trans-Hex-2-enoyl-[acp] <-> Hexanoyl-[acp] + NAD(+) | intracellular | 1.3.1.9, 2.3.1.86 | CTHE_RS16555 | -
Tetradecanoyl-[acyl-carrier protein]:malonyl-CoA C-acyltransferase(decarboxylating, oxoacyl- and enoyl-reducing) | H(+) + NADH(2-) + trans-Tetradec-2-enoyl-[acp] <-> myristoyl-[acyl-carrier protein] + NAD(+) | intracellular | 1.3.1.9, 2.3.1.86 | CTHE_RS16555 | -
Octanoyl-[acyl-carrier protein]:malonyl-CoA C-acyltransferase(decarboxylating, oxoacyl- and enoyl-reducing) | H(+) + NADH(2-) + trans-Oct-2-enoyl-[acp] <-> NAD(+) + octanoyl-[acyl-carrier protein] | intracellular | 1.3.1.9, 2.3.1.86 | CTHE_RS16555 | -
Butyryl-[acyl-carrier protein]:malonyl-CoA C-acyltransferase(decarboxylating, oxoacyl- and enoyl-reducing) | H(+) + NADH(2-) + But-2-enoyl-[acyl-carrier protein] <-> Butyryl-[acp] + NAD(+) | intracellular | 1.3.1.9, 2.3.1.86 | CTHE_RS16555 | -
butyryl-[acyl-carrier protein]:malonyl-[acyl-carrier-protein] C-acyltransferase (decarboxylating) | CO(2) + 3-Oxohexanoyl-[acp] + holo-[acyl-carrier protein] <-> carboxyacetyl-[acyl-carrier protein] + Butyryl-[acp] | intracellular | 2.3.1.179, 2.3.1.180, 2.3.1.41, 2.3.1.85, 2.3.1.86 | fabF | -
Butyryl-[acyl-carrier protein]:malonyl-CoA C-acyltransferase(decarboxylating, oxoacyl- and enoyl-reducing and thioester-hydrolysing) | H(+) + But-2-enoyl-[acyl-carrier protein] + NADPH <-> Butyryl-[acp] + NADP(+) | intracellular | 1.3.1.10 | CTHE_RS16555 | -
Octanoyl-[acyl-carrier protein]:malonyl-[acyl-carrier-protein] C-acyltransferase (decarboxylating) | CO(2) + 3-Oxodecanoyl-[acp] + holo-[acyl-carrier protein] <-> carboxyacetyl-[acyl-carrier protein] + octanoyl-[acyl-carrier protein] | intracellular | 2.3.1.179, 2.3.1.180, 2.3.1.41, 2.3.1.85, 2.3.1.86 | fabF | -
Malonyl-CoA:[acyl-carrier-protein] S-malonyltransferase | CoA + carboxyacetyl-[acyl-carrier protein] <-> malonyl-CoA(5-) + holo-[acyl-carrier protein] | intracellular | 2.3.1.0, 2.3.1.39, 2.3.1.85, 2.3.1.86 | fabD | -
Palmitate:CoA ligase (AMP-forming) | diphosphate(3-) + AMP + palmitoyl-CoA <-> palmitate + CoA + ATP | intracellular | 6.2.1.12, 6.2.1.3 | CTHE_RS06410 | -